423212.4 (emmamglass/PATHGENN): Chlorocyclohexane and chlorobenzene degradation
Organism: Legionella pneumophila 2300/99 Alcoy
11 reactions and 10 genes.
The model file names no subsystems; reactions are grouped by the subsystem or pathway that their identifiers have in BiGG, VMH, KEGG or MetaCyc, so a group may be only a fragment of its pathway.
The model names genes by KEGG entries, such as ome:OLMES_3894. These are probably homologs, not this organism's own genes.

1. 1,3,4,6-Tetrachloro-1,4-cyclohexadiene chlorohydrolase (rxn20040_c), EC 3.8.1.5
   1,3,4,6-Tetrachloro-1,4-cyclohexadiene + H2O <-> H+ + Cl- + 2,4,5-Trichloro-2,5-cyclohexadiene-1-ol  (cytosol)
   Genes: ome:OLMES_3894 or dia:Dtpsy_1592

2. LINB2-RXN (rxn20041_c), EC 3.8.1.5
   2,4,5-Trichloro-2,5-cyclohexadiene-1-ol + H2O <-> Cl- + 2,5-Dichloro-2,5-cyclohexadiene-1,4-diol + H+  (cytosol)
   Genes: ome:OLMES_3894 or dia:Dtpsy_1592

3. beta-hexachlorocyclohexane halidohydrolase (rxn07484_c), EC 3.8.1.5
   beta-BHC + H2O <-> beta-2,3,4,5,6-Pentachlorocyclohexanol + H+ + Cl-  (cytosol)
   Genes: ome:OLMES_3894 or dia:Dtpsy_1592

4. beta-2,3,4,5,6-Pentachlorocyclohexanol halidohydrolase (rxn07485_c), EC 3.8.1.5
   H2O + beta-2,3,4,5,6-Pentachlorocyclohexanol <-> beta-2,3,5,6-Tetrachloro-1,4-cyclohexanediol + H+ + Cl-  (cytosol)
   Genes: ome:OLMES_3894 or dia:Dtpsy_1592

5. Chloroacetic acid halidohydrolase (rxn03599_c), EC 3.8.1.2, 3.8.1.3
   H2O + Chloroacetic acid <-> H+ + Cl- + Glycolate  (cytosol)
   Genes: rgu:A4W93_22330 or mhey:H2LOC_016615

6. rxn03691 (rxn03691_c), EC 5.5.1.1
   3-Chloro-cis,cis-muconate + H+ <-> Protoanemonin + CO2 + Cl-  (cytosol)
   Genes: bgm:CAL15_16890

7. Protoanemonin lactonohydrolase (rxn03800_c), EC 3.1.1.45
   Protoanemonin + H2O <-> cis-Acetylacrylate + H+  (cytosol)
   Genes: aba:Acid345_2787 or nfn:NFRAN_0591 or xba:C7S18_18470 or eame:GXP68_19990 or lpc:LPC_1064

8. 4-carboxymethylenebut-2-en-4-olide lactonohydrolase (rxn38509_c), EC 3.1.1.45
   trans-4-Carboxymethylenebut-2-en-4-olide + H2O <-> Maleylacetate + H+  (cytosol)
   Genes: aba:Acid345_2787 or nfn:NFRAN_0591 or xba:C7S18_18470 or eame:GXP68_19990 or lpc:LPC_1064

9. 4-Carboxymethylenebut-2-en-4-olide lactonohydrolase (rxn38059_c), EC 3.1.1.45
   4-Carboxymethylenebut-2-en-4-olide + H2O <-> H+ + Maleylacetate  (cytosol)
   Genes: aba:Acid345_2787 or nfn:NFRAN_0591 or xba:C7S18_18470 or eame:GXP68_19990 or lpc:LPC_1064

10. 4-carboxymethylenebut-2-en-4-olide lactonohydrolase (rxn04650_c), EC 3.1.1.45
   2,5-Dichloro-carboxymethylenebut-2-en-4-olide + H2O -> 2,5-Dichloro-4-oxohex-2-enedioate + H+  (cytosol)
   Genes: aba:Acid345_2787 or nfn:NFRAN_0591 or xba:C7S18_18470 or eame:GXP68_19990 or lpc:LPC_1064

11. 2,3,5-trichlorodienelactone lactonohydrolase (rxn15998_c), EC 3.1.1.45
   2,3,5-Trichlorodienelactone + H2O -> 2,3,5-Trichloromaleylacetate + H+  (cytosol)
   Genes: aba:Acid345_2787 or nfn:NFRAN_0591 or xba:C7S18_18470 or eame:GXP68_19990 or lpc:LPC_1064

Genes: ome:OLMES_3894, dia:Dtpsy_1592, aba:Acid345_2787, nfn:NFRAN_0591, xba:C7S18_18470, eame:GXP68_19990, lpc:LPC_1064, rgu:A4W93_22330, mhey:H2LOC_016615, bgm:CAL15_16890